2702.525 (emmamglass/bacterialvaginosis_interactions): Fatty acid biosynthesis
Organism: Gardnerella vaginalis
33 reactions and 6 genes.
The model file names no subsystems; reactions are grouped by the subsystem or pathway that their identifiers have in BiGG, VMH, KEGG or MetaCyc, so a group may be only a fragment of its pathway.
Gene identifiers with a prefix, such as gvg:HMPREF0421_21228, appear to be sequence matches in KEGG and can belong to other species.

reaction | equation | compartment | EC | gene rule | PMID
3-Oxo-Dodecanoyl-[Acyl-Carrier Protein] Reductase | D-3-Hydroxydodecanoyl-[acp] + NADP <=> 3-oxododecanoyl-acp + NADPH | cytosol | 1.1.1.100, 2.3.1.85, 2.3.1.86 | gvg:HMPREF0421_21228 or dwd:DSCW_59060 | -
3-oxo-dodecanoyl-[acyl-carrier protein] synthase | Decanoyl-ACP + Malonyl-acyl-carrierprotein- <=> CO2 + 3-oxododecanoyl-acp + ACP | cytosol | 2.3.1.179, 2.3.1.180, 2.3.1.41 | gvg:HMPREF0421_21228 | -
3-oxoacyl-[acyl-carrier-protein] synthase | Myristoyl-ACP + Malonyl-acyl-carrierprotein- <=> 3-oxohexadecanoyl-acp + ACP + CO2 | cytosol | 2.3.1.179, 2.3.1.180, 2.3.1.41 | gvg:HMPREF0421_21228 | -
(3R)-3-Hydroxypalmitoyl-[acyl-carrier-protein]:NADP+ oxidoreductase | R-3-hydroxypalmitoyl-acyl-carrierprotein- + NADP + 2 H+ <=> NADPH + 3-oxohexadecanoyl-acp | cytosol | 1.1.1.100, 2.3.1.85, 2.3.1.86 | gvg:HMPREF0421_21228 or dwd:DSCW_59060 | -
Acetoacetyl-[Acyl-Carrier Protein] Synthase | Acetyl-ACP + Malonyl-acyl-carrierprotein- <=> Acetoacetyl-ACP + CO2 + ACP | cytosol | 2.3.1.179, 2.3.1.180, 2.3.1.41 | gvg:HMPREF0421_21228 | -
(3R)-3-Hydroxybutanoyl-[acyl-carrier protein]:NADP+ oxidoreductase | (R)-3-Hydroxybutanoyl-[acyl-carrier protein] + NADP <=> NADPH + Acetoacetyl-ACP | cytosol | 1.1.1.100, 2.3.1.85, 2.3.1.86 | gvg:HMPREF0421_21228 or dwd:DSCW_59060 | -
3-Oxoacyl-[Acyl-Carrier-Protein] Synthase Homolog | hexadecanoyl-acp + H+ + Malonyl-acyl-carrierprotein- <=> 3-Oxostearoyl-[acp] + CO2 + ACP | cytosol | 2.3.1.-, 2.3.1.179, 2.3.1.41 | gvg:HMPREF0421_21228 | -
Beta-Ketoacyl-Acp Synthetase | Dodecanoyl-ACP + Malonyl-acyl-carrierprotein- <=> CO2 + 3-oxotetradecanoyl-acp + ACP | cytosol | 2.3.1.179, 2.3.1.180, 2.3.1.41 | gvg:HMPREF0421_21228 | -
3-Oxo-Meristoyl-[Acyl-Carrier Protein] Reductase | HMA + NADP <=> 3-oxotetradecanoyl-acp + NADPH | cytosol | 1.1.1.100, 2.3.1.85, 2.3.1.86 | gvg:HMPREF0421_21228 or dwd:DSCW_59060 | -
FabD | Malonyl-CoA + H+ + ACP <=> CoA + Malonyl-acyl-carrierprotein- | cytosol | 2.3.1.39, 2.3.1.85, 2.3.1.86 | gvg:HMPREF0421_21228 | -
3-oxo-decanoyl-[acyl-carrier protein] synthase | Octanoyl-ACP + Malonyl-acyl-carrierprotein- <=> 3-oxodecanoyl-acp + CO2 + ACP | cytosol | 2.3.1.179, 2.3.1.180, 2.3.1.41 | gvg:HMPREF0421_21228 | -
(3R)-3-Hydroxydecanoyl-[acyl-carrier-protein]:NADP+ oxidoreductase | (R)-3-Hydroxydecanoyl-[acyl-carrier protein] + NADP <=> NADPH + H+ + 3-oxodecanoyl-acp | cytosol | 1.1.1.100, 2.3.1.85, 2.3.1.86 | gvg:HMPREF0421_21228 or dwd:DSCW_59060 | -
3-oxoacyl-[acyl-carrier-protein] synthase III, beta-ketoacyl-ACP synthase III / 3-ketoacyl-acyl carrier protein synthase III (KAS III) | Acetyl-CoA + ACP <=> CoA + Acetyl-ACP | cytosol | 2.3.1.179, 2.3.1.180, 2.3.1.38 | gvg:HMPREF0421_21228 | -
3-oxo-hexanoyl-[acyl-carrier protein] synthase | Butyryl-ACP + Malonyl-acyl-carrierprotein- <=> 3-Oxohexanoyl-[acp] + CO2 + ACP | cytosol | 2.3.1.179, 2.3.1.180, 2.3.1.41 | gvg:HMPREF0421_21228 | -
3-Hydroxyhexanoyl-[Acyl-Carrier Protein] Reductase | NADP + D-3-Hydroxyhexanoyl-[acp] <=> NADPH + 3-Oxohexanoyl-[acp] | cytosol | 1.1.1.100, 2.3.1.85, 2.3.1.86 | gvg:HMPREF0421_21228 or dwd:DSCW_59060 | -
3-oxo-octanoyl-[acyl-carrier protein] synthase | H+ + Hexanoyl-ACP + Malonyl-acyl-carrierprotein- <=> CO2 + 3-oxooctanoyl-acp + ACP | cytosol | 2.3.1.179, 2.3.1.180, 2.3.1.41 | gvg:HMPREF0421_21228 | -
(3R)-3-Hydroxyoctanoyl-[acyl-carrier-protein]:NADP+ oxidoreductase | (R)-3-Hydroxyoctanoyl-[acyl-carrier protein] + NADP <=> 3-oxooctanoyl-acp + NADPH + H+ | cytosol | 1.1.1.100, 2.3.1.85, 2.3.1.86 | gvg:HMPREF0421_21228 or dwd:DSCW_59060 | -
Trans Dodec-2-Enoyl-[Acp] Reductase | Dodecanoyl-ACP + NAD <=> (2E)-Dodecenoyl-[acp] + NADH + 2 H+ | cytosol | 1.3.1.9, 2.3.1.86 | gvg:HMPREF0421_21228 | -
Fatty-Acid Synthase | D-3-Hydroxydodecanoyl-[acp] <=> H2O + (2E)-Dodecenoyl-[acp] | cytosol | 2.3.1.85, 2.3.1.86, 4.2.1.58 | gvg:HMPREF0421_21228 | -
2enoyl-acp reductase (c10:0) | Decanoyl-ACP + NAD <=> (2E)-Decenoyl-[acp] + NADH + 2 H+ | cytosol | 1.3.1.9, 2.3.1.86 | gvg:HMPREF0421_21228 | -
Fatty-Acid Synthase | (R)-3-Hydroxydecanoyl-[acyl-carrier protein] <=> H2O + H+ + (2E)-Decenoyl-[acp] | cytosol | 2.3.1.85, 2.3.1.86, 4.2.1.58 | gvg:HMPREF0421_21228 | -
Fatty-Acid Synthase | (R)-3-Hydroxyoctanoyl-[acyl-carrier protein] <=> (2E)-Octenoyl-[acp] + H2O | cytosol | 2.3.1.85, 2.3.1.86, 4.2.1.58 | gvg:HMPREF0421_21228 | -
Trans Oct-2-Enoyl-[Acp] Reductase | Octanoyl-ACP + NAD <=> NADH + H+ + (2E)-Octenoyl-[acp] | cytosol | 1.3.1.9, 2.3.1.86 | gvg:HMPREF0421_21228 | -
Fatty-Acid Synthase | HMA <=> (2E)-Tetradecenoyl-[acp] + H2O | cytosol | 2.3.1.85, 2.3.1.86, 4.2.1.59 | gvg:HMPREF0421_21228 | -
C-acyltransferase(decarboxylating, oxoacyl- and enoyl-reducing) | NAD + Myristoyl-ACP <=> NADH + 2 H+ + (2E)-Tetradecenoyl-[acp] | cytosol | 1.3.1.9, 2.3.1.86 | gvg:HMPREF0421_21228 | -
2enoyl-acp reductase (c16:0) | NAD + hexadecanoyl-acp <=> (2E)-Hexadecenoyl-[acp] + NADH + H+ | cytosol | 1.3.1.9, 2.3.1.86 | gvg:HMPREF0421_21228 | -
Fatty-Acid Synthase | 2 H+ + R-3-hydroxypalmitoyl-acyl-carrierprotein- <=> H2O + (2E)-Hexadecenoyl-[acp] | cytosol | 2.3.1.85, 2.3.1.86, 4.2.1.61 | gvg:HMPREF0421_21228 | -
Trans Hex-2-Enoyl-[Acp]-Reductase | Hexanoyl-ACP + NAD <=> (2E)-Hexenoyl-[acp] + NADH + H+ | cytosol | 1.3.1.9, 2.3.1.86 | gvg:HMPREF0421_21228 | -
Fatty-Acid Synthase | D-3-Hydroxyhexanoyl-[acp] <=> H2O + (2E)-Hexenoyl-[acp] | cytosol | 2.3.1.85, 2.3.1.86, 4.2.1.58 | gvg:HMPREF0421_21228 | -
2enoyl-acp reductase (c4:0) | Butyryl-ACP + NAD <=> But-2-enoyl-[acyl-carrier protein] + NADH + 2 H+ | cytosol | 1.3.1.9, 2.3.1.86 | gvg:HMPREF0421_21228 | -
Crotonoyl-[Acyl-Carrier-Protein] Hydratase | (R)-3-Hydroxybutanoyl-[acyl-carrier protein] <=> H2O + But-2-enoyl-[acyl-carrier protein] | cytosol | 4.2.1.58 | gvg:HMPREF0421_21228 | -
Acyl-Coenzyme A Ligase | ATP + CoA + Palmitate => PPi + AMP + H+ + Palmitoyl-CoA | cytosol | 6.2.1.3 | gvh:HMPREF9231_0834 or gvg:HMPREF0421_20805 or gvh:HMPREF9231_0620 | -
ACCOACr | ATP + Acetyl-CoA + H2CO3 => ADP + Phosphate + H+ + Malonyl-CoA | cytosol | 6.4.1.2 | gvh:HMPREF9231_0303 | -